Hyphomicrobium-nitrativorans (paromita98/RECONSTRUCTION-OF-GENOME-SCALE-METABOLIC-MODEL): nucleoside and nucleotide degradation (archaea)
Organism: Hyphomicrobium nitrativorans
11 reactions.

- Phosphate + Adenosine ⇌ Adenine + Ribose 1-phosphate in the cytosol. Adenosine:phosphate alpha-D-ribosyltransferase (EC 2.4.2.1), no gene assigned. KEGG R01561; MetaNetX MNXR103343.
- Phosphate + Deoxyadenosine ⇌ Adenine + deoxyribose-1-phosphate in the cytosol. Deoxyadenosine:orthophosphate ribosyltransferase (EC 2.4.2.1), no gene assigned. KEGG R02557; MetaNetX MNXR103344.
- Phosphate + Deoxyguanosine ⇌ Guanine + deoxyribose-1-phosphate in the cytosol. Deoxyguanosine:orthophosphate ribosyltransferase (EC 2.4.2.1), no gene assigned. KEGG R01969; MetaNetX MNXR103346.
- Phosphate + Guanosine ⇌ Ribose 1-phosphate + Guanine in the cytosol. guanosine:phosphate alpha-D-ribosyltransferase (EC 2.4.2.1), no gene assigned. KEGG R02147; MetaNetX MNXR103345.
- Phosphate + Inosine ⇌ Ribose 1-phosphate + HYXN in the cytosol. inosine:phosphate alpha-D-ribosyltransferase (EC 2.4.2.1), no gene assigned. KEGG R01863; MetaNetX MNXR103347.
- Phosphate + Deoxyinosine ⇌ HYXN + deoxyribose-1-phosphate in the cytosol. Deoxyinosine:orthophosphate ribosyltransferase (EC 2.4.2.1), no gene assigned. KEGG R02748; MetaNetX MNXR103348.
- Phosphate + Deoxyuridine ⇌ Uracil + deoxyribose-1-phosphate in the cytosol. deoxyuridine:orthophosphate 2-deoxy-D-ribosyltransferase (EC 2.4.2.1), no gene assigned. KEGG R02484; MetaNetX MNXR97818.
- Phosphate + Nebularine ⇌ Ribose 1-phosphate + Purine in the cytosol. purine-nucleoside:phosphate ribosyltransferase (EC 2.4.2.1), no gene assigned. KEGG R08368; MetaNetX MNXR103350.
- Phosphate + N-Ribosylnicotinamide → H+ + Ribose 1-phosphate + Nicotinamide in the cytosol. N-Ribosylnicotinamide:orthophosphate ribosyltransferase (EC 2.4.2.1), no gene assigned. KEGG R02294; MetaNetX MNXR103048.
- Phosphate + Nicotinate D-ribonucleoside → H+ + Ribose 1-phosphate + Niacin in the cytosol. Nicotinate D-ribonucleoside:orthophosphate ribosyltransferase (EC 2.4.2.1), no gene assigned. KEGG R02295; MetaNetX MNXR102011.
- Phosphate + Xanthosine → Ribose 1-phosphate + XAN in the cytosol. Xanthosine:orthophosphate ribosyltransferase (EC 2.4.2.1), no gene assigned. KEGG R02297; MetaNetX MNXR103349.